Anthocyanin biosynthesis in Limosilactobacillus reuteri
Subsystem of Lactobacillus reuteri strain An166 (Tjmoutinho/Lactobacillus), a genome-scale metabolic model of Limosilactobacillus reuteri. It holds 6 reactions and 1 gene.
The model file names no subsystems; reactions are grouped by the subsystem or pathway that their identifiers have in BiGG, VMH, KEGG or MetaCyc, so a group may be only a fragment of its pathway.

- 4-Coumaroyl-CoA + Pelargonin <=> CoA + Pelargonidin 3-O-beta-D-glucoside 5-O-(6-coumaroyl-beta-D-glucoside) in the cytosol. hydroxycinnamoyl-CoA:anthocyanidin 3,5-diglucoside 5-O-glucoside-6'''-O-hydroxycinnamoyltransferase (EC 2.3.1.153), encoded by 1598_._313_._peg_._1297.
- Caffeoyl-CoA + Cyanin <=> CoA + Cyanidin 3-glucoside 5-caffeoylglucoside in the cytosol. hydroxycinnamoyl-CoA:anthocyanidin 3,5-diglucoside 5-O-glucoside-6'''-O-hydroxycinnamoyltransferase (EC 2.3.1.153), encoded by 1598_._313_._peg_._1297.
- Caffeoyl-CoA + Delphin <=> CoA + Delphinidin 3-glucoside 5-caffoyl-glucoside in the cytosol. hydroxycinnamoyl-CoA:anthocyanidin 3,5-diglucoside 5-O-glucoside-6'''-O-hydroxycinnamoyltransferase (EC 2.3.1.153), encoded by 1598_._313_._peg_._1297.
- 4-Coumaroyl-CoA + Delphin <=> CoA + Delphinidin 3-O-beta-D-glucoside 5-O-(6-coumaroyl-beta-D-glucoside) in the cytosol. hydroxycinnamoyl-CoA:anthocyanidin 3,5-diglucoside 5-O-glucoside-6'''-O-hydroxycinnamoyltransferase (EC 2.3.1.153), encoded by 1598_._313_._peg_._1297.
- Caffeoyl-CoA + Pelargonin <=> CoA + Pelargonidin 3-glucoside 5-caffeoylglucoside in the cytosol. hydroxycinnamoyl-CoA:anthocyanidin 3,5-diglucoside 5-O-glucoside-6'''-O-hydroxycinnamoyltransferase (EC 2.3.1.153), encoded by 1598_._313_._peg_._1297.
- 4-Coumaroyl-CoA + Cyanin <=> CoA + Cyanidin 3-O-beta-D-glucoside 5-O-(6-coumaroyl-beta-D-glucoside) in the cytosol. hydroxycinnamoyl-CoA:anthocyanidin 3,5-diglucoside 5-O-glucoside-6'''-O-hydroxycinnamoyltransferase (EC 2.3.1.153), encoded by 1598_._313_._peg_._1297.